Transport in Lactobacillus crispatus
Subsystem of Lactobacillus crispatus 214-1 (Tjmoutinho/Lactobacillus), a genome-scale metabolic model of Lactobacillus crispatus. It holds 97 reactions and 76 genes.
The model file names no subsystems; reactions are grouped by the subsystem or pathway that their identifiers have in BiGG, VMH, KEGG or MetaCyc, so a group may be only a fragment of its pathway.

- 2 H+ [cytosol] + H2 [cytosol] + Ubiquinone-8 [cytosol] => 2 H+ [extracellular] + Ubiquinol-8 [cytosol]. hydrogenase (ubiquinone-8: 2 protons) (EC 1.18.99.1), encoded by 679188_._3_._peg_._57.
- H2O [cytosol] + ATP [cytosol] + L-methionine R-oxide [extracellular] => ADP [cytosol] + Phosphate [cytosol] + H+ [cytosol] + L-methionine R-oxide [cytosol]. L-methionine R-oxide transport via ABC system, encoded by (679188_._3_._peg_._1675 or 679188_._3_._peg_._620) and 679188_._3_._peg_._618.
- H2O [cytosol] + ATP [cytosol] + Pb [cytosol] => ADP [cytosol] + Phosphate [cytosol] + H+ [cytosol] + Pb [extracellular]. Lead (Pb+2) ABC transporter, encoded by 679188_._3_._peg_._1857 or 679188_._3_._peg_._887.
- Glycine [extracellular] + H+ [extracellular] <=> Glycine [cytosol] + H+ [cytosol]. glycine transport in/out via proton symport (EC 2.A.3.1.-), encoded by 679188_._3_._peg_._1317 or 679188_._3_._peg_._1318 or 679188_._3_._peg_._1451.
- H2O [cytosol] + ATP [cytosol] + L-alanylglycine [extracellular] => ADP [cytosol] + Phosphate [cytosol] + H+ [cytosol] + L-alanylglycine [cytosol]. oligopeptide-transporting ATPase (EC 3.6.3.23, 3.A.1.5.-), encoded by (679188_._3_._peg_._1400 or 679188_._3_._peg_._439) or (679188_._3_._peg_._1402 or 679188_._3_._peg_._441) or (679188_._3_._peg_._1401 or 679188_._3_._peg_._438) or (679188_._3_._peg_._1131 or 679188_._3_._peg_._1132 or 679188_._3_._peg_._1405 or 679188_._3_._peg_._1406 or 679188_._3_._peg_._1417 or 679188_._3_._peg_._1432 or 679188_._3_._peg_._1650 or 679188_._3_._peg_._1651 or 679188_._3_._peg_._1672 or 679188_._3_._peg_._1697 or 679188_._3_._peg_._1698 or 679188_._3_._peg_._1734 or 679188_._3_._peg_._987).
- H2O [cytosol] + ATP [cytosol] + ala-L-Thr-L [extracellular] => ADP [cytosol] + Phosphate [cytosol] + H+ [cytosol] + ala-L-Thr-L [cytosol]. Dipeptide transport via ABC system (ala-thr) (EC 3.A.1.5.-), encoded by (679188_._3_._peg_._1400 or 679188_._3_._peg_._439) or (679188_._3_._peg_._1402 or 679188_._3_._peg_._441) or (679188_._3_._peg_._1401 or 679188_._3_._peg_._438) or (679188_._3_._peg_._1131 or 679188_._3_._peg_._1132 or 679188_._3_._peg_._1405 or 679188_._3_._peg_._1406 or 679188_._3_._peg_._1417 or 679188_._3_._peg_._1432 or 679188_._3_._peg_._1650 or 679188_._3_._peg_._1651 or 679188_._3_._peg_._1672 or 679188_._3_._peg_._1697 or 679188_._3_._peg_._1698 or 679188_._3_._peg_._1734 or 679188_._3_._peg_._987).
- H2O [cytosol] + ATP [cytosol] + ala-L-glu-L [extracellular] => ADP [cytosol] + Phosphate [cytosol] + H+ [cytosol] + ala-L-glu-L [cytosol]. Dipeptide transport via ABC system (ala-glu) (EC 3.A.1.5.-), encoded by (679188_._3_._peg_._1400 or 679188_._3_._peg_._439) or (679188_._3_._peg_._1402 or 679188_._3_._peg_._441) or (679188_._3_._peg_._1401 or 679188_._3_._peg_._438) or (679188_._3_._peg_._1131 or 679188_._3_._peg_._1132 or 679188_._3_._peg_._1405 or 679188_._3_._peg_._1406 or 679188_._3_._peg_._1417 or 679188_._3_._peg_._1432 or 679188_._3_._peg_._1650 or 679188_._3_._peg_._1651 or 679188_._3_._peg_._1672 or 679188_._3_._peg_._1697 or 679188_._3_._peg_._1698 or 679188_._3_._peg_._1734 or 679188_._3_._peg_._987).
- Phosphoenolpyruvate [cytosol] + Salicin [extracellular] <=> Pyruvate [cytosol] + Salicin-6P [cytosol]. salicin transport via PEP:Pyr PTS, encoded by 679188_._3_._peg_._384 and 679188_._3_._peg_._710 and 679188_._3_._peg_._710 and 679188_._3_._peg_._710.
- Phosphoenolpyruvate [cytosol] + GLUM [extracellular] <=> Pyruvate [cytosol] + D-Glucosamine phosphate [cytosol]. D-glucosamine transport via PEP:Pyr PTS, encoded by 679188_._3_._peg_._384.
- Phosphoenolpyruvate [cytosol] + D-Fructose [extracellular] <=> Pyruvate [cytosol] + D-fructose-1-phosphate [cytosol]. D-fructose transport via PEP:Pyr PTS, encoded by 679188_._3_._peg_._384 and 679188_._3_._peg_._601 and 679188_._3_._peg_._601 and 679188_._3_._peg_._601.
- Phosphoenolpyruvate [cytosol] + D-Mannitol [extracellular] <=> Pyruvate [cytosol] + D-mannitol-1-phosphate [cytosol]. mannitol transport via PEP:Pyr PTS, encoded by 679188_._3_._peg_._384 and 679188_._3_._peg_._597 and 679188_._3_._peg_._597.
- Phosphoenolpyruvate [cytosol] + Maltose [extracellular] <=> Pyruvate [cytosol] + maltose-6-phosphate [cytosol]. maltose transport via PEP:Pyr PTS, encoded by 679188_._3_._peg_._384.
- Phosphoenolpyruvate [cytosol] + Sucrose [extracellular] <=> Pyruvate [cytosol] + 6-Phosphosucrose [cytosol]. sucrose transport via PEP:Pyr PTS, encoded by 679188_._3_._peg_._1472 and 679188_._3_._peg_._1472 and 679188_._3_._peg_._384.
- Phosphoenolpyruvate [cytosol] + Dulcose [extracellular] <=> Pyruvate [cytosol] + Galactitol 1-phosphate [cytosol]. Galactitol transport via PEP:Pyr PTS, encoded by (679188_._3_._peg_._127 or 679188_._3_._peg_._859) and 679188_._3_._peg_._384.
- Phosphoenolpyruvate [cytosol] + N-Acetyl-D-glucosamine [extracellular] <=> Pyruvate [cytosol] + N-Acetyl-D-glucosamine 6-phosphate [cytosol]. N-Acetyl-D-glucosamine transport via PEP:Pyr PTS, encoded by 679188_._3_._peg_._384.
- Phosphoenolpyruvate [cytosol] + Ursin [extracellular] <=> Pyruvate [cytosol] + Arbutin-6P [cytosol]. arbutin transport via PEP:Pyr PTS, encoded by 679188_._3_._peg_._384 and 679188_._3_._peg_._710 and 679188_._3_._peg_._710 and 679188_._3_._peg_._710.
- Phosphoenolpyruvate [cytosol] + Sorbitol [extracellular] <=> Pyruvate [cytosol] + Sorbitol 6-phosphate [cytosol]. D-sorbitol transport via PEP:Pyr PTS, encoded by 679188_._3_._peg_._384.
- Phosphoenolpyruvate [cytosol] + D-Mannose [extracellular] <=> Pyruvate [cytosol] + D-mannose-6-phosphate [cytosol]. D-mannose transport via PEP:Pyr PTS, encoded by 679188_._3_._peg_._1447 or (679188_._3_._peg_._1445 and 679188_._3_._peg_._1445 and 679188_._3_._peg_._1446 and 679188_._3_._peg_._384).
- D-Glucose [extracellular] + Phosphoenolpyruvate [cytosol] <=> Pyruvate [cytosol] + D-glucose-6-phosphate [cytosol]. D-glucose transport via PEP:Pyr PTS, encoded by 679188_._3_._peg_._384.
- Phosphoenolpyruvate [cytosol] + TRHL [extracellular] <=> Pyruvate [cytosol] + Trehalose 6-phosphate [cytosol]. trehalose transport via PEP:Pyr PTS, encoded by 679188_._3_._peg_._384 and 679188_._3_._peg_._981 and 679188_._3_._peg_._981.
- Phosphoenolpyruvate [cytosol] + CELB [extracellular] <=> Pyruvate [cytosol] + cellobiose 6-phoshate [cytosol]. cellobiose transport via PEP:Pyr PTS, encoded by (679188_._3_._peg_._1202 or 679188_._3_._peg_._1347 or 679188_._3_._peg_._1780 or 679188_._3_._peg_._1784 or 679188_._3_._peg_._1807 or 679188_._3_._peg_._852 or 679188_._3_._peg_._853) or 679188_._3_._peg_._210.
- H2O [cytosol] + ATP [cytosol] + Cd2+ [cytosol] => ADP [cytosol] + Phosphate [cytosol] + H+ [cytosol] + Cd2+ [extracellular]. Cadmium-translocating P-type ATPase (EC 3.6.3.3, 3.6.3.46, 3.A.3.-.-), encoded by 679188_._3_._peg_._1857 or 679188_._3_._peg_._887.
- H2O [cytosol] + ATP [cytosol] + Glycerol-3-phosphate [extracellular] => ADP [cytosol] + Phosphate [cytosol] + H+ [cytosol] + Glycerol-3-phosphate [cytosol]. ATP phosphohydrolase (glycerol-3-phosphate-importing) (EC 3.6.3.20, 7.6.2.j), encoded by 679188_._3_._peg_._813 or 679188_._3_._peg_._811.
- H2O [cytosol] => H2O [extracellular]. H2Ot5, no gene assigned.
- H2O [cytosol] + ATP [cytosol] + Cys-Gly [extracellular] => ADP [cytosol] + Phosphate [cytosol] + H+ [cytosol] + Cys-Gly [cytosol]. oligopeptide-transporting ATPase (EC 3.6.3.23, 3.A.1.5.-), encoded by (679188_._3_._peg_._1400 or 679188_._3_._peg_._439) or (679188_._3_._peg_._1402 or 679188_._3_._peg_._441) or (679188_._3_._peg_._1401 or 679188_._3_._peg_._438) or (679188_._3_._peg_._1131 or 679188_._3_._peg_._1132 or 679188_._3_._peg_._1405 or 679188_._3_._peg_._1406 or 679188_._3_._peg_._1417 or 679188_._3_._peg_._1432 or 679188_._3_._peg_._1650 or 679188_._3_._peg_._1651 or 679188_._3_._peg_._1672 or 679188_._3_._peg_._1697 or 679188_._3_._peg_._1698 or 679188_._3_._peg_._1734 or 679188_._3_._peg_._987).
- NH3 [extracellular] <=> NH3 [cytosol]. Ammonia transport via diffusion, encoded by 679188_._3_._peg_._872.
- H2O [cytosol] + ATP [cytosol] + Gly-Met [extracellular] => ADP [cytosol] + Phosphate [cytosol] + H+ [cytosol] + Gly-Met [cytosol]. oligopeptide-transporting ATPase (EC 3.6.3.23, 3.A.1.5.-), encoded by (679188_._3_._peg_._1400 or 679188_._3_._peg_._439) or (679188_._3_._peg_._1402 or 679188_._3_._peg_._441) or (679188_._3_._peg_._1401 or 679188_._3_._peg_._438) or (679188_._3_._peg_._1131 or 679188_._3_._peg_._1132 or 679188_._3_._peg_._1405 or 679188_._3_._peg_._1406 or 679188_._3_._peg_._1417 or 679188_._3_._peg_._1432 or 679188_._3_._peg_._1650 or 679188_._3_._peg_._1651 or 679188_._3_._peg_._1672 or 679188_._3_._peg_._1697 or 679188_._3_._peg_._1698 or 679188_._3_._peg_._1734 or 679188_._3_._peg_._987).
- H2O [cytosol] + ATP [cytosol] + Phosphate [extracellular] <=> ADP [cytosol] + 2 Phosphate [cytosol] + H+ [cytosol]. phosphate-transporting ATPase (EC 3.6.3.27, 3.A.1.7.-, 7.3.2.1), encoded by (679188_._3_._peg_._1041 or 679188_._3_._peg_._1042 or 679188_._3_._peg_._961) and (679188_._3_._peg_._1043 or 679188_._3_._peg_._962) and (679188_._3_._peg_._1044 or 679188_._3_._peg_._963) and (679188_._3_._peg_._1045 or 679188_._3_._peg_._964).
- H2O [cytosol] + ATP [cytosol] + L-Methionine [extracellular] => ADP [cytosol] + Phosphate [cytosol] + L-Methionine [cytosol] + H+ [cytosol]. nonpolar-amino-acid-transporting ATPase (EC 3.6.3.22), encoded by (679188_._3_._peg_._1675 or 679188_._3_._peg_._620) and 679188_._3_._peg_._618.
- 0.5 O2 [cytosol] + 2.5 H+ [cytosol] + Ubiquinol-8 [cytosol] => H2O [cytosol] + 2.5 H+ [extracellular] + Ubiquinone-8 [cytosol]. cytochrome oxidase bo3 (ubiquinol-8: 2.5 protons), encoded by 679188_._3_._peg_._57 and 679188_._3_._peg_._58.
- H2O [cytosol] + ATP [cytosol] + Zn2+ [extracellular] => ADP [cytosol] + Phosphate [cytosol] + Zn2+ [cytosol] + H+ [cytosol]. zinc transport via ABC system (EC 3.A.1.15.-, 7.2.2.s), encoded by 679188_._3_._peg_._1891.
- H2O [cytosol] + ATP [cytosol] + ala-L-asp-L [extracellular] => ADP [cytosol] + Phosphate [cytosol] + H+ [cytosol] + ala-L-asp-L [cytosol]. oligopeptide-transporting ATPase (EC 3.6.3.23, 3.A.1.5.-), encoded by (679188_._3_._peg_._1400 or 679188_._3_._peg_._439) or (679188_._3_._peg_._1402 or 679188_._3_._peg_._441) or (679188_._3_._peg_._1401 or 679188_._3_._peg_._438) or (679188_._3_._peg_._1131 or 679188_._3_._peg_._1132 or 679188_._3_._peg_._1405 or 679188_._3_._peg_._1406 or 679188_._3_._peg_._1417 or 679188_._3_._peg_._1432 or 679188_._3_._peg_._1650 or 679188_._3_._peg_._1651 or 679188_._3_._peg_._1672 or 679188_._3_._peg_._1697 or 679188_._3_._peg_._1698 or 679188_._3_._peg_._1734 or 679188_._3_._peg_._987).
- H2O [cytosol] + ATP [cytosol] + Gly-Phe [extracellular] => ADP [cytosol] + Phosphate [cytosol] + H+ [cytosol] + Gly-Phe [cytosol]. Gly-Phe ABC transporters (EC 3.A.1.5.-), encoded by (679188_._3_._peg_._1400 or 679188_._3_._peg_._439) or (679188_._3_._peg_._1402 or 679188_._3_._peg_._441) or (679188_._3_._peg_._1401 or 679188_._3_._peg_._438) or (679188_._3_._peg_._1131 or 679188_._3_._peg_._1132 or 679188_._3_._peg_._1405 or 679188_._3_._peg_._1406 or 679188_._3_._peg_._1417 or 679188_._3_._peg_._1432 or 679188_._3_._peg_._1650 or 679188_._3_._peg_._1651 or 679188_._3_._peg_._1672 or 679188_._3_._peg_._1697 or 679188_._3_._peg_._1698 or 679188_._3_._peg_._1734 or 679188_._3_._peg_._987).
- H+ [extracellular] + D-Serine [extracellular] <=> H+ [cytosol] + D-Serine [cytosol]. D-serine transport via proton symport (EC 2.A.3.1.-), encoded by 679188_._3_._peg_._1317 or 679188_._3_._peg_._1318 or 679188_._3_._peg_._1451.
- L-Glutamate [extracellular] + GABA [cytosol] <=> L-Glutamate [cytosol] + GABA [extracellular]. 4-aminobutyrate/glutamate antiport, encoded by 679188_._3_._peg_._1815.
- L-Serine [extracellular] + H+ [extracellular] <=> L-Serine [cytosol] + H+ [cytosol]. SERt2 (EC 2.A.42.-.-), encoded by 679188_._3_._peg_._1317 or 679188_._3_._peg_._1318 or 679188_._3_._peg_._1451.
- H2O [cytosol] + ATP [cytosol] + D-Methionine [extracellular] => ADP [cytosol] + Phosphate [cytosol] + H+ [cytosol] + D-Methionine [cytosol]. D-methionine transport via ABC system (EC 7.4.2.j), encoded by (679188_._3_._peg_._1675 or 679188_._3_._peg_._620) and 679188_._3_._peg_._618.
- H2O [cytosol] + ATP [cytosol] + Gly-Cys [extracellular] => ADP [cytosol] + Phosphate [cytosol] + H+ [cytosol] + Gly-Cys [cytosol]. Gly-Cys ABC transporters (EC 3.A.1.5.-), encoded by (679188_._3_._peg_._1400 or 679188_._3_._peg_._439) or (679188_._3_._peg_._1402 or 679188_._3_._peg_._441) or (679188_._3_._peg_._1401 or 679188_._3_._peg_._438) or (679188_._3_._peg_._1131 or 679188_._3_._peg_._1132 or 679188_._3_._peg_._1405 or 679188_._3_._peg_._1406 or 679188_._3_._peg_._1417 or 679188_._3_._peg_._1432 or 679188_._3_._peg_._1650 or 679188_._3_._peg_._1651 or 679188_._3_._peg_._1672 or 679188_._3_._peg_._1697 or 679188_._3_._peg_._1698 or 679188_._3_._peg_._1734 or 679188_._3_._peg_._987).
- H+ [extracellular] + XAN [extracellular] <=> H+ [cytosol] + XAN [cytosol]. Xanthine ion-coupled transport (EC 2.A.40.-.-), encoded by 679188_._3_._peg_._1796.
- H2O [cytosol] + ATP [cytosol] + Gly-Gln [extracellular] => ADP [cytosol] + Phosphate [cytosol] + H+ [cytosol] + Gly-Gln [cytosol]. oligopeptide-transporting ATPase (EC 3.6.3.23, 3.A.1.5.-), encoded by (679188_._3_._peg_._1400 or 679188_._3_._peg_._439) or (679188_._3_._peg_._1402 or 679188_._3_._peg_._441) or (679188_._3_._peg_._1401 or 679188_._3_._peg_._438) or (679188_._3_._peg_._1131 or 679188_._3_._peg_._1132 or 679188_._3_._peg_._1405 or 679188_._3_._peg_._1406 or 679188_._3_._peg_._1417 or 679188_._3_._peg_._1432 or 679188_._3_._peg_._1650 or 679188_._3_._peg_._1651 or 679188_._3_._peg_._1672 or 679188_._3_._peg_._1697 or 679188_._3_._peg_._1698 or 679188_._3_._peg_._1734 or 679188_._3_._peg_._987).
- H+ [extracellular] + Riboflavin [extracellular] <=> H+ [cytosol] + Riboflavin [cytosol]. riboflavin transport in via proton symport, encoded by 679188_._3_._peg_._9.
- H2O [cytosol] + ATP [cytosol] + Amylotriose [extracellular] => ADP [cytosol] + Phosphate [cytosol] + H+ [cytosol] + Amylotriose [cytosol]. ATP phosphohydrolase (disaccharide-importing) (EC 3.6.3.18), encoded by 679188_._3_._peg_._692.
- H+ [extracellular] + D-Alanine [extracellular] <=> H+ [cytosol] + D-Alanine [cytosol]. D-alanine transport via proton symport (EC 2.A.3.1.-), encoded by (679188_._3_._peg_._1317 or 679188_._3_._peg_._1318 or 679188_._3_._peg_._1451) or (679188_._3_._peg_._1317 or 679188_._3_._peg_._1318 or 679188_._3_._peg_._1451).
- L-Malate [extracellular] + Na+ [extracellular] <=> L-Malate [cytosol] + Na+ [cytosol]. Na+/malate symporter, encoded by 679188_._3_._peg_._1273.
- H+ [extracellular] + L-Malate [extracellular] <=> H+ [cytosol] + L-Malate [cytosol]. Maltose permease MAL31 (EC 2.A.56.-.-), encoded by 679188_._3_._peg_._1273.
- H2O [cytosol] + ATP [cytosol] + Maltose [extracellular] => ADP [cytosol] + Phosphate [cytosol] + H+ [cytosol] + Maltose [cytosol]. Maltose-ABC transport (EC 3.6.3.18, 3.6.3.19, 3.A.1.1.-), encoded by 679188_._3_._peg_._692.
- H2O [cytosol] + ATP [cytosol] + Gly-Tyr [extracellular] => ADP [cytosol] + Phosphate [cytosol] + H+ [cytosol] + Gly-Tyr [cytosol]. Gly-Try ABC transporters (EC 3.A.1.5.-), encoded by (679188_._3_._peg_._1400 or 679188_._3_._peg_._439) or (679188_._3_._peg_._1402 or 679188_._3_._peg_._441) or (679188_._3_._peg_._1401 or 679188_._3_._peg_._438) or (679188_._3_._peg_._1131 or 679188_._3_._peg_._1132 or 679188_._3_._peg_._1405 or 679188_._3_._peg_._1406 or 679188_._3_._peg_._1417 or 679188_._3_._peg_._1432 or 679188_._3_._peg_._1650 or 679188_._3_._peg_._1651 or 679188_._3_._peg_._1672 or 679188_._3_._peg_._1697 or 679188_._3_._peg_._1698 or 679188_._3_._peg_._1734 or 679188_._3_._peg_._987).
- H2O [cytosol] + ATP [cytosol] + fe3 [extracellular] => ADP [cytosol] + Phosphate [cytosol] + H+ [cytosol] + fe3 [cytosol]. ATP phosphohydrolase (ferric-ion-transporting) (EC 3.6.3.30, 7.2.2.e), no gene assigned.
- H+ [cytosol] + Na+ [extracellular] <=> H+ [extracellular] + Na+ [cytosol]. Proton sodium antiport, encoded by 679188_._3_._peg_._1125 or 679188_._3_._peg_._1125.
- Mn2+ [extracellular] + H+ [extracellular] => Mn2+ [cytosol] + H+ [cytosol]. manganese transport in via proton symport (EC 2.A.55.-.-), encoded by 679188_._3_._peg_._99.
- Co2+ [cytosol] <=> Co2+ [extracellular]. cobalt transport in/out via permease (no H+), encoded by 679188_._3_._peg_._808.
- H2O [cytosol] + ATP [cytosol] + L-Methionine S-oxide [extracellular] => ADP [cytosol] + Phosphate [cytosol] + H+ [cytosol] + L-Methionine S-oxide [cytosol]. L-methionine S-oxide transport via ABC system, encoded by (679188_._3_._peg_._1675 or 679188_._3_._peg_._620) and 679188_._3_._peg_._618.
- 2-Oxoglutarate [extracellular] + H+ [extracellular] <=> 2-Oxoglutarate [cytosol] + H+ [cytosol]. Transport of a-ketoglutarate, extracellular (EC 2.A.1.6.-), encoded by 679188_._3_._peg_._1273.
- H2O [cytosol] + ATP [cytosol] + Hg2+ [cytosol] => ADP [cytosol] + Phosphate [cytosol] + H+ [cytosol] + Hg2+ [extracellular]. Mercury (Hg+2) ABC transporter, encoded by 679188_._3_._peg_._1857 or 679188_._3_._peg_._887.
- H2O [cytosol] + ATP [cytosol] + Ala-Leu [extracellular] => ADP [cytosol] + Phosphate [cytosol] + H+ [cytosol] + Ala-Leu [cytosol]. oligopeptide-transporting ATPase (EC 3.6.3.23, 3.A.1.5.-), encoded by (679188_._3_._peg_._1400 or 679188_._3_._peg_._439) or (679188_._3_._peg_._1402 or 679188_._3_._peg_._441) or (679188_._3_._peg_._1401 or 679188_._3_._peg_._438) or (679188_._3_._peg_._1131 or 679188_._3_._peg_._1132 or 679188_._3_._peg_._1405 or 679188_._3_._peg_._1406 or 679188_._3_._peg_._1417 or 679188_._3_._peg_._1432 or 679188_._3_._peg_._1650 or 679188_._3_._peg_._1651 or 679188_._3_._peg_._1672 or 679188_._3_._peg_._1697 or 679188_._3_._peg_._1698 or 679188_._3_._peg_._1734 or 679188_._3_._peg_._987).
- H2O [cytosol] + ATP [cytosol] + gly-asp-L [extracellular] => ADP [cytosol] + Phosphate [cytosol] + H+ [cytosol] + gly-asp-L [cytosol]. oligopeptide-transporting ATPase (EC 3.6.3.23), encoded by (679188_._3_._peg_._1400 or 679188_._3_._peg_._439) or (679188_._3_._peg_._1402 or 679188_._3_._peg_._441) or (679188_._3_._peg_._1401 or 679188_._3_._peg_._438) or (679188_._3_._peg_._1131 or 679188_._3_._peg_._1132 or 679188_._3_._peg_._1405 or 679188_._3_._peg_._1406 or 679188_._3_._peg_._1417 or 679188_._3_._peg_._1432 or 679188_._3_._peg_._1650 or 679188_._3_._peg_._1651 or 679188_._3_._peg_._1672 or 679188_._3_._peg_._1697 or 679188_._3_._peg_._1698 or 679188_._3_._peg_._1734 or 679188_._3_._peg_._987).
- 0.5 O2 [cytosol] + 2 H+ [cytosol] + Menaquinol 8 [cytosol] => H2O [cytosol] + 2 H+ [extracellular] + Menaquinone 8 [cytosol]. cytochrome oxidase bd (menaquinol-8: 2 protons), encoded by 679188_._3_._peg_._57 or 679188_._3_._peg_._58.
- H+ [extracellular] + HYXN [extracellular] <=> H+ [cytosol] + HYXN [cytosol]. Hypoxanthine ion-coupled transport, encoded by 679188_._3_._peg_._1278 or 679188_._3_._peg_._874.
- H2O [cytosol] + ATP [cytosol] + gly-pro-L [extracellular] => ADP [cytosol] + Phosphate [cytosol] + H+ [cytosol] + gly-pro-L [cytosol]. Dipeptide transport via ABC system (gly-pro-L) (EC 3.A.1.5.-), encoded by (679188_._3_._peg_._1400 or 679188_._3_._peg_._439) or (679188_._3_._peg_._1402 or 679188_._3_._peg_._441) or (679188_._3_._peg_._1401 or 679188_._3_._peg_._438) or (679188_._3_._peg_._1131 or 679188_._3_._peg_._1132 or 679188_._3_._peg_._1405 or 679188_._3_._peg_._1406 or 679188_._3_._peg_._1417 or 679188_._3_._peg_._1432 or 679188_._3_._peg_._1650 or 679188_._3_._peg_._1651 or 679188_._3_._peg_._1672 or 679188_._3_._peg_._1697 or 679188_._3_._peg_._1698 or 679188_._3_._peg_._1734 or 679188_._3_._peg_._987).
- H2O [cytosol] + ATP [cytosol] + Maltohexaose [extracellular] => ADP [cytosol] + Phosphate [cytosol] + H+ [cytosol] + Maltohexaose [cytosol]. maltohexaose transport via ABC system, encoded by 679188_._3_._peg_._692.
- H2O [cytosol] + ATP [cytosol] + Gly-Leu [extracellular] => ADP [cytosol] + Phosphate [cytosol] + H+ [cytosol] + Gly-Leu [cytosol]. Gly-Leu ABC transporters (EC 3.A.1.5.-), encoded by (679188_._3_._peg_._1400 or 679188_._3_._peg_._439) or (679188_._3_._peg_._1402 or 679188_._3_._peg_._441) or (679188_._3_._peg_._1401 or 679188_._3_._peg_._438) or (679188_._3_._peg_._1131 or 679188_._3_._peg_._1132 or 679188_._3_._peg_._1405 or 679188_._3_._peg_._1406 or 679188_._3_._peg_._1417 or 679188_._3_._peg_._1432 or 679188_._3_._peg_._1650 or 679188_._3_._peg_._1651 or 679188_._3_._peg_._1672 or 679188_._3_._peg_._1697 or 679188_._3_._peg_._1698 or 679188_._3_._peg_._1734 or 679188_._3_._peg_._987).
- O2 [extracellular] <=> O2 [cytosol]. O2 transport via diffusion, no gene assigned.
- H2O [cytosol] + ATP [cytosol] + gly-glu-L [extracellular] => ADP [cytosol] + Phosphate [cytosol] + H+ [cytosol] + gly-glu-L [cytosol]. Dipeptide transport via ABC system (gly-glu), encoded by (679188_._3_._peg_._1400 or 679188_._3_._peg_._439) or (679188_._3_._peg_._1402 or 679188_._3_._peg_._441) or (679188_._3_._peg_._1401 or 679188_._3_._peg_._438) or (679188_._3_._peg_._1131 or 679188_._3_._peg_._1132 or 679188_._3_._peg_._1405 or 679188_._3_._peg_._1406 or 679188_._3_._peg_._1417 or 679188_._3_._peg_._1432 or 679188_._3_._peg_._1650 or 679188_._3_._peg_._1651 or 679188_._3_._peg_._1672 or 679188_._3_._peg_._1697 or 679188_._3_._peg_._1698 or 679188_._3_._peg_._1734 or 679188_._3_._peg_._987).
- H2O [cytosol] + ATP [cytosol] + Ala-Gln [extracellular] => ADP [cytosol] + Phosphate [cytosol] + H+ [cytosol] + Ala-Gln [cytosol]. oligopeptide-transporting ATPase (EC 3.6.3.23, 3.A.1.5.-), encoded by (679188_._3_._peg_._1400 or 679188_._3_._peg_._439) or (679188_._3_._peg_._1402 or 679188_._3_._peg_._441) or (679188_._3_._peg_._1401 or 679188_._3_._peg_._438) or (679188_._3_._peg_._1131 or 679188_._3_._peg_._1132 or 679188_._3_._peg_._1405 or 679188_._3_._peg_._1406 or 679188_._3_._peg_._1417 or 679188_._3_._peg_._1432 or 679188_._3_._peg_._1650 or 679188_._3_._peg_._1651 or 679188_._3_._peg_._1672 or 679188_._3_._peg_._1697 or 679188_._3_._peg_._1698 or 679188_._3_._peg_._1734 or 679188_._3_._peg_._987).
- H+ [extracellular] + Uracil [extracellular] <=> H+ [cytosol] + Uracil [cytosol]. Uracil permease (EC 2.A.40.-.-), encoded by 679188_._3_._peg_._1530.
- H2O [cytosol] + ATP [cytosol] + L-Glutamine [extracellular] => ADP [cytosol] + Phosphate [cytosol] + L-Glutamine [cytosol] + H+ [cytosol]. ATP phosphohydrolase (polar-amino-acid-importing) (EC 3.6.3.21, 7.4.2.1), encoded by 679188_._3_._peg_._1509.
- H2O [cytosol] + ATP [cytosol] + met-L-ala-L [extracellular] => ADP [cytosol] + Phosphate [cytosol] + H+ [cytosol] + met-L-ala-L [cytosol]. Dipeptide transport via ABC system (met-ala) (EC 3.A.1.5.-), encoded by (679188_._3_._peg_._1400 or 679188_._3_._peg_._439) or (679188_._3_._peg_._1402 or 679188_._3_._peg_._441) or (679188_._3_._peg_._1401 or 679188_._3_._peg_._438) or (679188_._3_._peg_._1131 or 679188_._3_._peg_._1132 or 679188_._3_._peg_._1405 or 679188_._3_._peg_._1406 or 679188_._3_._peg_._1417 or 679188_._3_._peg_._1432 or 679188_._3_._peg_._1650 or 679188_._3_._peg_._1651 or 679188_._3_._peg_._1672 or 679188_._3_._peg_._1697 or 679188_._3_._peg_._1698 or 679188_._3_._peg_._1734 or 679188_._3_._peg_._987).
- H2O [cytosol] + ATP [cytosol] + gly-asn-L [extracellular] => ADP [cytosol] + Phosphate [cytosol] + H+ [cytosol] + gly-asn-L [cytosol]. Dipeptide transport via ABC system (gly-asn) (EC 3.A.1.5.-), encoded by (679188_._3_._peg_._1400 or 679188_._3_._peg_._439) or (679188_._3_._peg_._1402 or 679188_._3_._peg_._441) or (679188_._3_._peg_._1401 or 679188_._3_._peg_._438) or (679188_._3_._peg_._1131 or 679188_._3_._peg_._1132 or 679188_._3_._peg_._1405 or 679188_._3_._peg_._1406 or 679188_._3_._peg_._1417 or 679188_._3_._peg_._1432 or 679188_._3_._peg_._1650 or 679188_._3_._peg_._1651 or 679188_._3_._peg_._1672 or 679188_._3_._peg_._1697 or 679188_._3_._peg_._1698 or 679188_._3_._peg_._1734 or 679188_._3_._peg_._987).
- K+ [extracellular] <=> K+ [cytosol]. Potassium uptake (EC 1.A.1.-.-), encoded by 679188_._3_._peg_._90.
- H2O [cytosol] + ATP [cytosol] + Ala-His [extracellular] => ADP [cytosol] + Phosphate [cytosol] + H+ [cytosol] + Ala-His [cytosol]. oligopeptide-transporting ATPase (EC 3.6.3.23, 3.A.1.5.-), encoded by (679188_._3_._peg_._1400 or 679188_._3_._peg_._439) or (679188_._3_._peg_._1402 or 679188_._3_._peg_._441) or (679188_._3_._peg_._1401 or 679188_._3_._peg_._438) or (679188_._3_._peg_._1131 or 679188_._3_._peg_._1132 or 679188_._3_._peg_._1405 or 679188_._3_._peg_._1406 or 679188_._3_._peg_._1417 or 679188_._3_._peg_._1432 or 679188_._3_._peg_._1650 or 679188_._3_._peg_._1651 or 679188_._3_._peg_._1672 or 679188_._3_._peg_._1697 or 679188_._3_._peg_._1698 or 679188_._3_._peg_._1734 or 679188_._3_._peg_._987).
- H2O [cytosol] + ATP [cytosol] + Thiamin [extracellular] => ADP [cytosol] + Phosphate [cytosol] + H+ [cytosol] + Thiamin [cytosol]. thiamine transport via ABC system (EC 7.6.2.p), encoded by 679188_._3_._peg_._1094 and 679188_._3_._peg_._1095.
- CO2 [extracellular] <=> CO2 [cytosol]. CO2 transporter via diffusion, no gene assigned.
- H2O [cytosol] + ATP [cytosol] + L-Valine [extracellular] => ADP [cytosol] + Phosphate [cytosol] + H+ [cytosol] + L-Valine [cytosol]. nonpolar-amino-acid-transporting ATPase (EC 3.6.3.22), no gene assigned.
- Sulfate [extracellular] + H+ [extracellular] => Sulfate [cytosol] + H+ [cytosol]. sulfate transport in via proton symport (EC 2.A.53.-.-), no gene assigned.
- H2O [cytosol] + ATP [cytosol] + Spermidine [extracellular] => ADP [cytosol] + Phosphate [cytosol] + H+ [cytosol] + Spermidine [cytosol]. spermidine transport via ABC system (EC 3.6.3.31), no gene assigned.
- H+ [extracellular] + Guanosine [extracellular] => H+ [cytosol] + Guanosine [cytosol]. Guanosine ion-coupled transport, no gene assigned.
- 2 H+ [extracellular] + Dephospho-CoA [extracellular] => 2 H+ [cytosol] + Dephospho-CoA [cytosol]. Dephospho-CoA transporter, no gene assigned.
- H2O [cytosol] + ATP [cytosol] + Heme [extracellular] => ADP [cytosol] + Phosphate [cytosol] + Heme [cytosol] + H+ [cytosol]. Heme transport via ABC system, no gene assigned.
- L-Tryptophan [extracellular] + H+ [extracellular] => L-Tryptophan [cytosol] + H+ [cytosol]. L-tryptophan transport in via proton symport (EC 2.A.3.1.-), no gene assigned.
- H+ [extracellular] + ocdca [extracellular] => H+ [cytosol] + ocdca [cytosol]. Octadecanoate transport via proton symport, no gene assigned.
- H2O [cytosol] + ATP [cytosol] + Cobinamide [extracellular] => ADP [cytosol] + Phosphate [cytosol] + H+ [cytosol] + Cobinamide [cytosol]. Cobinamide transport via ABC system (EC 7.6.2.g), no gene assigned.
- H2O [cytosol] + ATP [cytosol] + L-Lysine [extracellular] => ADP [cytosol] + Phosphate [cytosol] + L-Lysine [cytosol] + H+ [cytosol]. ATP phosphohydrolase (polar-amino-acid-importing) (EC 3.6.3.21), no gene assigned.
- H+ [extracellular] + Folate [extracellular] => H+ [cytosol] + Folate [cytosol]. folate transport via proton simport, no gene assigned.
- H2O [cytosol] + ATP [cytosol] + Putrescine [extracellular] => ADP [cytosol] + Phosphate [cytosol] + H+ [cytosol] + Putrescine [cytosol]. putrescine transport via ABC system (EC 3.6.3.31), no gene assigned.
- Cl- [extracellular] => Cl- [cytosol]. chlorideion transport out via diffusion, no gene assigned.
- Menaquinone 7 [extracellular] => Menaquinone 7 [cytosol]. Menaquinone transport, no gene assigned.
- NAD [cytosol] + 2.8 H+ [extracellular] + 2-Demethylmenaquinol 8 [cytosol] => NADH [cytosol] + 3.8 H+ [cytosol] + 2-Demethylmenaquinone 8 [cytosol]. NADH dehydrogenase (demethylmenaquinone-8 & 2.8 protons) (EC 1.6.5.3), no gene assigned.
- NADP [extracellular] => NADP [cytosol]. NADP transporter, no gene assigned.
- H2O [cytosol] + ATP [cytosol] + meso-2,6-Diaminopimelate [extracellular] => ADP [cytosol] + Phosphate [cytosol] + H+ [cytosol] + meso-2,6-Diaminopimelate [cytosol]. M-diaminopimelic acid ABC transport (EC 7.4.2.-), no gene assigned.
- H2O [cytosol] + ATP [cytosol] + L-Arginine [extracellular] => ADP [cytosol] + Phosphate [cytosol] + L-Arginine [cytosol] + H+ [cytosol]. ATP phosphohydrolase (polar-amino-acid-importing) (EC 3.6.3.21, 3.A.1.3.-), no gene assigned.
- CoA [extracellular] => CoA [cytosol]. CoA transporter, no gene assigned.
- Ca2+ [extracellular] + H+ [cytosol] => Ca2+ [cytosol] + H+ [extracellular]. calcium transport in/out via proton antiporter (EC 2.A.19.-.-), no gene assigned.
- H2O [cytosol] + ATP [cytosol] + L-Isoleucine [extracellular] => ADP [cytosol] + Phosphate [cytosol] + H+ [cytosol] + L-Isoleucine [cytosol]. nonpolar-amino-acid-transporting ATPase (EC 3.6.3.22), no gene assigned.
- H2O [cytosol] + ATP [cytosol] + Cu2+ [extracellular] => ADP [cytosol] + Phosphate [cytosol] + Cu2+ [cytosol] + H+ [cytosol]. Copper transport via ABC system, encoded by 679188_._3_._peg_._1857 or 679188_._3_._peg_._887.
- H2O [cytosol] + ATP [cytosol] + Cu2+ [cytosol] => ADP [cytosol] + Phosphate [cytosol] + Cu2+ [extracellular] + H+ [cytosol]. Copper-transporting ATPase (EC 3.6.3.-, 3.6.3.4, 3.A.3.-.-), encoded by 679188_._3_._peg_._1857 or 679188_._3_._peg_._887.
- H2O [cytosol] + ATP [cytosol] + Mg [extracellular] => ADP [cytosol] + Phosphate [cytosol] + H+ [cytosol] + Mg [cytosol]. Mg2+-importing ATPase (EC 3.6.3.2, 7.2.2.m), no gene assigned.
- Mg [cytosol] <=> Mg [extracellular]. magnesium transport in/out via permease (no H+) (EC 1.A.35.-.-), encoded by 679188_._3_._peg_._808.

Genes: 679188_._3_._peg_._57, 679188_._3_._peg_._1675, 679188_._3_._peg_._620, 679188_._3_._peg_._618, 679188_._3_._peg_._1857, 679188_._3_._peg_._887, 679188_._3_._peg_._1317, 679188_._3_._peg_._1318, 679188_._3_._peg_._1451, 679188_._3_._peg_._1400, 679188_._3_._peg_._439, 679188_._3_._peg_._1402, 679188_._3_._peg_._441, 679188_._3_._peg_._1401, 679188_._3_._peg_._438, 679188_._3_._peg_._1131, 679188_._3_._peg_._1132, 679188_._3_._peg_._1405, 679188_._3_._peg_._1406, 679188_._3_._peg_._1417, 679188_._3_._peg_._1432, 679188_._3_._peg_._1650, 679188_._3_._peg_._1651, 679188_._3_._peg_._1672, 679188_._3_._peg_._1697, 679188_._3_._peg_._1698, 679188_._3_._peg_._1734, 679188_._3_._peg_._987, 679188_._3_._peg_._384, 679188_._3_._peg_._710, 679188_._3_._peg_._601, 679188_._3_._peg_._813, 679188_._3_._peg_._811, 679188_._3_._peg_._597, 679188_._3_._peg_._872, 679188_._3_._peg_._1041, 679188_._3_._peg_._1042, 679188_._3_._peg_._961, 679188_._3_._peg_._1043, 679188_._3_._peg_._962, 679188_._3_._peg_._1044, 679188_._3_._peg_._963, 679188_._3_._peg_._1045, 679188_._3_._peg_._964, 679188_._3_._peg_._58, 679188_._3_._peg_._1891, 679188_._3_._peg_._1472, 679188_._3_._peg_._127, 679188_._3_._peg_._859, 679188_._3_._peg_._1815, 679188_._3_._peg_._1796, 679188_._3_._peg_._9, 679188_._3_._peg_._692, 679188_._3_._peg_._1273, 679188_._3_._peg_._1447, 679188_._3_._peg_._1445, 679188_._3_._peg_._1446, 679188_._3_._peg_._1125, 679188_._3_._peg_._99, 679188_._3_._peg_._808, 679188_._3_._peg_._981, 679188_._3_._peg_._1278, 679188_._3_._peg_._874, 679188_._3_._peg_._1530, 679188_._3_._peg_._1509, 679188_._3_._peg_._90, 679188_._3_._peg_._1094, 679188_._3_._peg_._1095, 679188_._3_._peg_._1202, 679188_._3_._peg_._1347, 679188_._3_._peg_._1780, 679188_._3_._peg_._1784, 679188_._3_._peg_._1807, 679188_._3_._peg_._852, 679188_._3_._peg_._853, 679188_._3_._peg_._210